One subsystem of myb71 (jotech/gapseq), a genome-scale metabolic model of an organism or community that the file does not name: 5 reactions and 6 genes.

- L-Glutamine ⇌ D-Glutamine in the cytosol. glutamine racemase (EC 5.1.1.10, 5.1.1.1), encoded by MYb71_1_1961 or MYb71_1_291 or MYb71_1_333 or MYb71_1_485 or MYb71_1_826 or MYb71_3_77.
- L-Serine ⇌ D-Serine in the cytosol. serine racemase (EC 5.1.1.10, 5.1.1.1), encoded by MYb71_1_1961 or MYb71_1_291 or MYb71_1_333 or MYb71_1_485 or MYb71_1_826 or MYb71_3_77.
- Ornithine ⇌ D-Ornithine in the cytosol. ornithine racemase (EC 5.1.1.10, 5.1.1.1), encoded by MYb71_1_1961 or MYb71_1_291 or MYb71_1_333 or MYb71_1_485 or MYb71_1_826 or MYb71_3_77.
- L-Cysteine ⇌ D-Cysteine in the cytosol. 2-Amino-3-mercaptopropionic acid racemase (EC 5.1.1.10, 5.1.1.1), encoded by MYb71_1_1961 or MYb71_1_291 or MYb71_1_333 or MYb71_1_485 or MYb71_1_826 or MYb71_3_77.
- L-Amino acid ⇌ D-Amino acid in the cytosol. amino-acid racemase (EC 5.1.1.10, 5.1.1.1), encoded by MYb71_1_1961 or MYb71_1_291 or MYb71_1_333 or MYb71_1_485 or MYb71_1_826 or MYb71_3_77.

Subsystem: vancomycin resistance II